One subsystem of GCF_964247825.1 (pascalaldo/bigg_models_data), a genome-scale metabolic model of an organism or community that the file does not name: 8 reactions and 6 genes.
The model file names no subsystems; reactions are grouped by the subsystem or pathway that their identifiers have in BiGG, VMH, KEGG or MetaCyc, so a group may be only a fragment of its pathway.

1. Fumarase, EC 4.2.1.2
   Fumarate + H2O <-> L-Malate  (cytosol)
   Genes: CLOINNGCF_964247825_09145

2. Malate dehydrogenase, EC 1.1.1.299, 1.1.1.37
   L-Malate + NAD+ <-> H+ + NADH + Oxaloacetate  (cytosol)
   Genes: CLOINNGCF_964247825_14830

3. Citrate synthase, EC 2.3.3.1, 2.3.3.16, 2.3.3.3
   Acetyl-CoA + H2O + Oxaloacetate -> Citrate + CoA + H+  (cytosol)
   Genes: CLOINNGCF_964247825_03800 or CLOINNGCF_964247825_04880

4. Aconitate hydratase, EC 4.2.1.3
   Citrate <-> Isocitrate  (cytosol)
   Genes: CLOINNGCF_964247825_03805

5. Aconitase (half-reaction B, Isocitrate hydro-lyase), EC 4.2.1.3
   Cis-Aconitate + H2O <-> Isocitrate  (cytosol)
   Genes: CLOINNGCF_964247825_03805

6. Isocitrate dehydrogenase (NADP), EC 1.1.1.42
   Isocitrate + NADP+ <-> 2-Oxoglutarate + CO2 + NADPH  (cytosol)
   Genes: CLOINNGCF_964247825_03795

7. 2-Oxogluterate dehydrogenase, EC 1.2.1.52, 1.2.4.2, 1.8.1.4, 2.3.1.61
   2-Oxoglutarate + CoA + NAD+ -> CO2 + NADH + Succinyl-CoA  (cytosol)

8. Aconitase (half-reaction A, Citrate hydro-lyase), EC 4.2.1.3
   Citrate <-> Cis-Aconitate + H2O  (cytosol)
   Genes: CLOINNGCF_964247825_03805

Subsystem: Citric Acid Cycle